One subsystem of 2015_05_07_model (marichards/methanococcus), a genome-scale metabolic model of an organism or community that the file does not name: 5 reactions and 11 genes.
The model file names no subsystems; reactions are grouped by the subsystem or pathway that their identifiers have in BiGG, VMH, KEGG or MetaCyc, so a group may be only a fragment of its pathway.

reaction | equation | compartment | EC | gene rule | PMID
ATP:pyruvate,water phosphotransferase | H2O + ATP + Pyruvate => H + Phosphate + Phosphoenolpyruvate + AMP | cytosol | 2.7.9.2 | mmp1094 | -
Acetyl-CoA:formate C-acetyltransferase | CoA + Pyruvate => Acetyl-CoA + Formate | cytosol | 2.3.1.54 | mmp0580 | -
Acetyl-CoA synthase | CoA + 5-Methyl-H4MPT + 0.5 H2 + CO <=> H + Acetyl-CoA + H4MPT | cytosol | 6.2.1.1 | mmp0979 and mmp0980 and mmp0981 and mmp0982 and mmp0983 and mmp0984 and mmp0985 | -
(S)-Malate:NADP+ oxidoreductase | H + NADPH + Oxaloacetate => NADP + L-Malate | cytosol | 1.1.1.82 | mmp0645 | -
(S)-lactaldehyde:NAD+ oxidoreductase | H2O + NAD + L-Lactaldehyde <=> 2 H + NADH + L-Lactate | cytosol | 1.2.1.21, 1.2.1.22 | mmp1487 | -

Subsystem: Pyruvate metabolism